Vitamin B2 metabolism in Staphylococcus aureus subsp aureus 21172
Subsystem of AGORA2 Staphylococcus aureus subsp aureus 21172, a genome-scale metabolic model of Staphylococcus aureus subsp aureus 21172, version 2.01. It holds 14 reactions and 13 genes.

1. 3,4-Dihydroxy-2-butanone-4-phosphate synthase (DB4PS), EC 4.1.99.12
   D-ribulose 5-phosphate(2-) → 3,4-dihydroxy-2-butanone 4-phosphate + Formate + H+  (cytosol)
   Genes: 904723.3.902_6.peg

2. riboflavin synthase (RBFSa), EC 2.5.1.9
   4-(1-D-Ribitylamino)-5-aminouracil + 3,4-dihydroxy-2-butanone 4-phosphate → 6,7-Dimethyl-8-(1-D-ribityl)lumazine + 2 H2O + phosphate  (cytosol)
   Genes: 904723.3.901_8.peg

3. riboflavin synthase (RBFSb), EC 2.5.1.9
   2 6,7-Dimethyl-8-(1-D-ribityl)lumazine → 4-(1-D-Ribitylamino)-5-aminouracil + Riboflavin  (cytosol)
   Genes: 904723.3.903_10.peg

4. Riboflavin Kinase (RBFK), EC 2.7.1.26
   ATP + Riboflavin → ADP + FMN + H+  (cytosol)
   Genes: 904723.3.408_17_19.peg

5. FMN Adenylyltransferase (FMNAT), EC 2.7.7.2
   ATP + FMN + H+ → FAD + Diphosphate  (cytosol)
   Genes: 904723.3.408_17_19.peg

6. FMN reductase (FMNRx), EC 1.5.1.29
   FMN + H+ + NADH → Reduced FMN + NAD+  (cytosol)
   Genes: SA21172_RS10130

7. diaminohydroxyphosphoribosylaminopryrimidine deaminase (25drapp) (DHPPDA2), EC 3.5.4.26
   2,5-Diamino-6-(ribosylamino)-4-(3H)-pyrimidinone 5-phosphate + H2O + H+ → 5-Amino-6-(5-phosphoribosylamino)uracil + Ammonium  (cytosol)
   Genes: 904723.3.904_2_5.peg

8. 5-amino-6-(5-phosphoribosylamino)uracil reductase (APRAUR), EC 1.1.1.193
   5-Amino-6-(5-phosphoribosylamino)uracil + H+ + NADPH → 5-Amino-6-(5-phosphoribitylamino)uracil + NADP+  (cytosol)
   Genes: 904723.3.904_2_5.peg

9. pyrimidine phosphatase (PMDPHT), EC 3.1.3.-
   5-Amino-6-(5-phosphoribitylamino)uracil + H2O → 4-(1-D-Ribitylamino)-5-aminouracil + phosphate  (cytosol)
   Genes: 904723.3.106.peg

10. Ferroxidase (FERO), EC 1.16.3.1
   4 Fe2+ + 4 H+ + O2 → 4 Fe3+ + 2 H2O  (cytosol)
   Genes: SA21172_RS09285

11. GTP cyclohydrolase II (GTPCII), EC 3.5.4.25
   GTP + 3 H2O → 2,5-Diamino-6-hydroxy-4-(5-phosphoribosylamino)-pyrimidine + Formate + 2 H+ + Diphosphate  (cytosol)
   Genes: 904723.3.902_6.peg

12. diaminohydroxyphosphoribosylaminopyrimidine deaminase (DHPPDA), EC 3.5.4.26
   2,5-Diamino-6-hydroxy-4-(5-phosphoribosylamino)-pyrimidine + H2O + H+ → 5-Amino-6-(5-phosphoribosylamino)uracil + Ammonium  (cytosol)
   Genes: SA21172_RS08350 and SA21172_RS08350

13. GTP diphosphokinase (GTPDPK), EC 2.7.6.5
   ATP + GTP → AMP + Guanosine 3-diphosphate 5-triphosphate + H+  (cytosol)
   Genes: SA21172_RS07700 or (SA21172_RS15815 or SA21172_RS04305)

14. 5-Nucleotidase (dTMP) (NTD5_a), EC 3.1.3.35, 3.1.3.5, 3.1.3.89
   H2O + NMN → phosphate + N-Ribosylnicotinamide  (cytosol)
   Genes: SA21172_RS11290

Genes: 904723.3.904_2_5.peg, 904723.3.902_6.peg, SA21172_RS08350, SA21172_RS09285, 904723.3.408_17_19.peg, SA21172_RS10130, SA21172_RS07700, SA21172_RS15815, SA21172_RS04305, SA21172_RS11290, 904723.3.106.peg, 904723.3.901_8.peg, 904723.3.903_10.peg